# Phosphatidylcholine Biosynthesis PC(24:0/20:4(5Z,8Z,11Z,14Z)) (SMP0015015, PW015886)

Organism: Homo sapiens
Category: Metabolic

## Description
Phosphatidylcholines (PC) are a class of phospholipids that incorporate a phosphocholine headgroup into a diacylglycerol backbone. They are the most abundant phospholipid in eukaryotic cell membranes and has both structural and signalling roles. In eukaryotes, there exist two phosphatidylcholine biosynthesis pathways: the Kennedy pathway and the methylation pathway. The Kennedy pathway begins with the direct phosphorylation of free choline into phosphocholine followed by conversion into CDP-choline and subsequently phosphatidylcholine. It is the major synthesis route in animals. The methylation pathway involves the 3 successive methylations of phosphatidylethanolamine to form phosphatidylcholine. The first reaction of the Kennedy pathway involves the cytosol-localized enzyme choline/ethanolamine kinase catalyzing the conversion of choline into phosphocholine. Second, choline-phosphate cytidylyltransferase, localized to the endoplasmic reticulum membrane, catalyzes the conversion of phosphocholine to CDP-choline. Last, choline/ethanolaminephosphotransferase catalyzes phosphatidylcholine biosynthesis from CDP-choline. It requires either magnesium or manganese ions as cofactors. A parallel Kennedy pathway forms phosphatidylethanolamine from ethanolamine - the only difference being a different enzyme, ethanolamine-phosphate cytidylyltransferase, catalyzing the second step. Phosphatidylethanolamine is also synthesized from phosphatidylserine in the mitochondrial membrane by phosphatidylserine decarboxylase. Phosphatidylethanolamine funnels into the methylation pathway in which phosphatidylethanolamine N-methyltransferase (PEMT) then catalyzes three sequential N-methylation steps to convert phosphatidylethanolamine to phosphatidylcholine. PEMT uses S-adenosyl-L-methionine as a methyl donor.

## Reactions
1. PS(24:0/20:4(5Z,8Z,11Z,14Z)) => PE(24:0/20:4(5Z,8Z,11Z,14Z)) + Carbon dioxide; catalyst: Phosphatidylserine decarboxylase proenzyme (PISD)
2. PE(24:0/20:4(5Z,8Z,11Z,14Z)) + S-Adenosylmethionine => S-Adenosylhomocysteine + PE-NMe(24:0/20:4(5Z,8Z,11Z,14Z)); catalyst: Phosphatidylethanolamine N-methyltransferase (PEMT)
3. PE-NMe(24:0/20:4(5Z,8Z,11Z,14Z)) + S-Adenosylmethionine => S-Adenosylhomocysteine + PE-NMe2(24:0/20:4(5Z,8Z,11Z,14Z)); catalyst: Phosphatidylethanolamine N-methyltransferase (PEMT); EC 2.1.1.71
4. S-Adenosylmethionine + PE-NMe2(24:0/20:4(5Z,8Z,11Z,14Z)) => S-Adenosylhomocysteine + PC(24:0/20:4(5Z,8Z,11Z,14Z)); catalyst: Phosphatidylethanolamine N-methyltransferase (PEMT); EC 2.1.1.71
5. Ethanolamine + Adenosine triphosphate => Adenosine diphosphate + Hydrogen Ion + O-Phosphoethanolamine; catalyst: Choline kinase alpha (CHKA); EC 2.7.1.82
6. Cytidine triphosphate + O-Phosphoethanolamine => CDP-Ethanolamine + Pyrophosphate; catalyst: Ethanolamine-phosphate cytidylyltransferase (PCYT2); EC 2.7.7.14
7. CDP-Ethanolamine + DG(24:0/20:4(5Z,8Z,11Z,14Z)/0:0) => Cytidine monophosphate + PE(24:0/20:4(5Z,8Z,11Z,14Z)); catalyst: Choline/ethanolaminephosphotransferase 1 (CEPT1)
8. Choline + Adenosine triphosphate => Adenosine diphosphate + Phosphorylcholine; catalyst: Choline kinase alpha (CHKA)
9. Cytidine triphosphate + Phosphorylcholine => CDP-Choline + Pyrophosphate; catalyst: Choline-phosphate cytidylyltransferase A (PCYT1A); EC 2.7.7.15
10. CDP-Choline + DG(24:0/20:4(5Z,8Z,11Z,14Z)/0:0) => Cytidine monophosphate + PC(24:0/20:4(5Z,8Z,11Z,14Z)) + Hydrogen Ion; catalyst: Choline/ethanolaminephosphotransferase 1 (CEPT1)

## Proteins
Phosphatidylethanolamine N-methyltransferase (PEMT, Q9UBM1); Phosphatidylserine decarboxylase proenzyme (PISD, Q9UG56); Ethanolamine-phosphate cytidylyltransferase (PCYT2, Q99447); Choline/ethanolaminephosphotransferase 1 (CEPT1, Q9Y6K0); Choline kinase alpha (CHKA, P35790); Choline-phosphate cytidylyltransferase A (PCYT1A, P49585)

## Metabolites
Adenosine diphosphate; Adenosine triphosphate; CDP-Choline; CDP-Ethanolamine; Carbon dioxide; Choline; Cytidine monophosphate; Cytidine triphosphate; DG(24:0/20:4(5Z,8Z,11Z,14Z)/0:0); Ethanolamine; Hydrogen Ion; O-Phosphoethanolamine; PC(24:0/20:4(5Z,8Z,11Z,14Z)); PE(24:0/20:4(5Z,8Z,11Z,14Z)); PE-NMe(24:0/20:4(5Z,8Z,11Z,14Z)); PE-NMe2(24:0/20:4(5Z,8Z,11Z,14Z)); PS(24:0/20:4(5Z,8Z,11Z,14Z)); Phosphorylcholine; Pyrophosphate; S-Adenosylhomocysteine; S-Adenosylmethionine

## References
PMID 19915674, PMID 22791820, PMID 10893425, PMID 24387990, PMID 24387991, PMID 7918629, PMID 9083101, PMID 14702039